One subsystem of 818.1357 (emmamglass/ProbioticsAndWomensHealth), a genome-scale metabolic model of Bacteroides thetaiotaomicron: 5 reactions and 3 genes.
The model file names no subsystems; reactions are grouped by the subsystem or pathway that their identifiers have in BiGG, VMH, KEGG or MetaCyc, so a group may be only a fragment of its pathway.
Gene identifiers with a prefix, such as bfr:BF1290, appear to be sequence matches in KEGG and can belong to other species.

- 3,4-Dihydroxymandelaldehyde + NADH + H+ ⇌ 3,4-Dihydroxyphenylethyleneglycol + NAD in the cytosol. 3,4-Dihydroxyphenylglycolaldehyde Reductase (EC 1.1.1.1), encoded by bfr:BF1290.
- 3-Hydroxyphenylacetate + NADH + O2 + H+ → Homoprotocatechuate + H2O + NAD in the cytosol. 3-Hydroxyphenylacetate,NADH:oxygen oxidoreductase (3-hydroxylating) (EC 1.14.13.3, 1.14.14.9), encoded by psil:PMA3_18105.
- 3-Fumarylpyruvate + H2O → Pyruvate + H+ + Fumarate in the cytosol. 3-Fumarylpyruvate Fumarylhydrolase (EC 3.7.1.-, 3.7.1.20, 3.7.1.5), encoded by bfb:VU15_18020.
- 2 p-hydroxyphenylpyruvate + O2 → 2 4-Hydroxyphenylacetate + 2 CO2 in the cytosol. 4-Hydroxyphenylpyruvate:oxygen oxidoreductase (decarboxylating) (EC 1.2.3.13), no gene assigned.
- 4-Hydroxyphenylacetate + NADH + O2 + H+ → Homoprotocatechuate + H2O + NAD in the cytosol. 4-hydroxyphenylacetate,NADH:oxygen oxidoreductase (3-hydroxylating) (EC 1.14.13.3, 1.14.14.9), encoded by psil:PMA3_18105.

Subsystem: Tyrosine metabolism